De Novo Triacylglycerol Biosynthesis TG(18:1(9Z)/18:2(9Z,12Z)/20:5(5Z,8Z,11Z,14Z,17Z)) (SMP0086147, PW087166)

Organism: Caenorhabditis elegans
Category: Metabolic

Description
A triglyceride (TG, triacylglycerol, TAG, or triacylglyceride) is an ester derived from glycerol and three fatty acids. Triglycerides are the main constituents of body fat in humans and other animals, as well as vegetable fat (Wikipedia). De novo biosynthesis of triglycerides is also known as the phosphatidic acid pathway. All membrane-localized enzymes are coloured dark green in the image. First, dihydroxyacetone phosphate (or glycerone phosphate) from glycolysis is used by the cytoplasmic enzyme glycerol-3-phosphate dehydrogenase [NAD(+)] to synthesize sn-glycerol 3-phosphate. Second, the mitochondrial outer membrane enzyme glycerol-3-phosphate acyltransferase esterifies an acyl-group to the sn-1 position of sn-glycerol 3-phosphate to form 1-acyl-sn-glycerol 3-phosphate (lysophosphatidic acid or LPA). The next three steps are localized to the endoplasmic reticulum membrane. The enzyme 1-acyl-sn-glycerol-3-phosphate acyltransferase converts LPA into phosphatidic acid (1,2-diacyl-sn-glycerol 3-phosphate) by esterifying an acyl-group to the sn-2 position of the glycerol backbone. Next, phosphatidate phosphatase catalyzes the conversion of phosphatidic acid into diacylglycerol. Last, the enzyme diacylglycerol O-acyltransferase synthesizes triacylglycerol from diacylglycerol and a fatty acyl-CoA.

Reactions
1. NADH + Dihydroxyacetone phosphate + Hydrogen Ion => NAD + Glycerol 3-phosphate; catalyst: Glycerol-3-phosphate dehydrogenase [NAD(+)], cytoplasmic (gpdh-2)
2. Oleoyl-CoA + Glycerol 3-phosphate => Coenzyme A + LPA(18:1(9Z)/0:0); catalyst: Probable glycerol-3-phosphate acyltransferase, mitochondrial (acl-6)
3. Transport: LPA(18:1(9Z)/0:0) [Mitochondrial Outer Membrane] => LPA(18:1(9Z)/0:0) [Endoplasmic Reticulum Membrane]
4. Linoleoyl-CoA + LPA(18:1(9Z)/0:0) => Coenzyme A + PA(18:1(9Z)/18:2(9Z,12Z)); catalyst: Putative 1-acyl-sn-glycerol-3-phosphate acyltransferase acl-1 (acl-1)
5. Water + PA(18:1(9Z)/18:2(9Z,12Z)) => DG(18:1(9Z)/18:2(9Z,12Z)/0:0) + Phosphate; catalyst: LiPIN (Mammalian lipodystrophy associated) homolog (lpin-1)
6. Eicosapentaenoyl-CoA + DG(18:1(9Z)/18:2(9Z,12Z)/0:0) => Coenzyme A + TG(18:1(9Z)/18:2(9Z,12Z)/20:5(5Z,8Z,11Z,14Z,17Z)); catalyst: O-acyltransferase (mboa-2)

Linked pathways
Glycolysis via Dihydroxyacetone phosphate

Proteins
Probable glycerol-3-phosphate dehydrogenase 2 (gpdh-2, P34517); O-acyltransferase (mboa-2, Q9NCE1); LiPIN (Mammalian lipodystrophy associated) homolog (lpin-1, Q9XXT5); Putative 1-acyl-sn-glycerol-3-phosphate acyltransferase acl-1 (acl-1, Q93841); Probable glycerol-3-phosphate acyltransferase, mitochondrial (acl-6, Q22949)

Metabolites
Coenzyme A; DG(18:1(9Z)/18:2(9Z,12Z)/0:0); Dihydroxyacetone phosphate; Eicosapentaenoyl-CoA; Glycerol 3-phosphate; Hydrogen Ion; LPA(18:1(9Z)/0:0); Linoleoyl-CoA; NAD; NADH; Oleoyl-CoA; PA(18:1(9Z)/18:2(9Z,12Z)); Phosphate; TG(18:1(9Z)/18:2(9Z,12Z)/20:5(5Z,8Z,11Z,14Z,17Z)); Water